Tryptophan metabolism in Salmonella enterica subsp enterica serovar Agona str 22 H 04
Subsystem of AGORA2 Salmonella enterica subsp enterica serovar Agona str 22 H 04, a genome-scale metabolic model of Salmonella enterica subsp enterica serovar Agona str 22 H 04, version 2.01. It holds 16 reactions and 26 genes.

- 5-hydroxy-L-tryptophan + H+ → CO2 + Serotonin in the cytosol. 5-Hydroxy-L-Tryptophan Decarboxy-Lyase (EC 4.1.1.28), encoded by SA22_RS23900 or WP_001005548.1. MetaNetX MNXR95078.
- 5-hydroxykynurenine + H+ → 5-Hydroxykynurenamine + CO2 in the cytosol. 5-Hydroxykynurenamine Decarboxy-Lyase (EC 4.1.1.28), encoded by WP_001005548.1 or SA22_RS23900. MetaNetX MNXR279.
- 2 Acetyl-CoA ⇌ Acetoacetyl-CoA + CoA in the cytosol. Acetyl Coenzyme A C-Acetyltransferase (EC 2.3.1.9), encoded by (WP_001248128.1 or WP_000438781.1 or SA22_RS26000 or SA22_RS22910) or (SA22_RS22910 or WP_000665980.1 or SA22_RS07955 or SA22_RS26000). Rhea 21039; KEGG R00238; MetaNetX MNXR95194.
- chorismate + L-glutamine → anthranilate + L-glutamate + H+ + Pyruvate in the cytosol. anthranilate synthase (EC 4.1.3.27), encoded by 1265618.3.2510_2_5.peg or 1265618.3.2511_1.peg. MetaNetX MNXR32743.
- anthranilate + 5-Phospho-alpha-D-ribose 1-diphosphate → Diphosphate + N-(5-Phospho-D-ribosyl)anthranilate in the cytosol. anthranilate phosphoribosyltransferase (EC 2.4.2.18), encoded by 1265618.3.2510_2_5.peg. MetaNetX MNXR68365.
- N-(5-Phospho-D-ribosyl)anthranilate ⇌ 1-(2-Carboxyphenylamino)-1-deoxy-D-ribulose 5-phosphate in the cytosol. phosphoribosylanthranilate isomerase (EC 5.3.1.24), encoded by 1265618.3.2509_9_6.peg. MetaNetX MNXR4422.
- 1-(2-Carboxyphenylamino)-1-deoxy-D-ribulose 5-phosphate + H+ → C-(3-Indolyl)-glycerol 3-phosphate + CO2 + H2O in the cytosol. indole-3-glycerol-phosphate synthase (EC 4.1.1.48), encoded by 1265618.3.2509_9_6.peg. MetaNetX MNXR3091.
- C-(3-Indolyl)-glycerol 3-phosphate + L-serine → Glyceraldehyde 3-phosphate + H2O + L-tryptophan in the cytosol. tryptophan synthase (indoleglycerol phosphate) (EC 4.2.1.20), encoded by 1265618.3.2507_10.peg or 1265618.3.2508_11.peg. MetaNetX MNXR7565.
- C-(3-Indolyl)-glycerol 3-phosphate ⇌ Glyceraldehyde 3-phosphate + Indole in the cytosol. (1S,2R)-1-C-(indol-3-yl)glycerol 3-phosphate (EC 4.2.1.20), encoded by (SA22_RS18280 and SA22_RS18285) or SA22_RS10075. MetaNetX MNXR9546.
- Indole + L-serine → H2O + L-tryptophan in the cytosol. tryptophan synthase (indole) (EC 4.2.1.122, 4.2.1.20), encoded by (SA22_RS18280 and SA22_RS18285) or SA22_RS10075.
- H+ + L-tryptophan → CO2 + Tryptamine in the cytosol. L-Tryptophan Decarboxy-Lyase (EC 4.1.1.28), encoded by SA22_RS23900 or WP_001005548.1. Rhea 30342; KEGG R00685; MetaNetX MNXR101250.
- chorismate + Ammonium → anthranilate + H2O + H+ + Pyruvate in the cytosol. anthranilate synthase 2 (EC 4.1.3.27), encoded by (SA22_RS18300 and SA22_RS18295) or SA22_RS10055. MetaNetX MNXR81688.
- 5-(beta-Formylethyl)-4,6-dihydroxypicolinate + H2O + NADP+ ⇌ 5-(beta-Carboxyethyl)-4,6-dihydroxypicolinate + 2 H+ + NADPH in the cytosol. 5-(2-Formylethyl)-4,6-dihydroxypicolinate: NADP+ Oxidoreductase, encoded by SA22_RS12095 or WP_000799940.1 or WP_001289141.1.
- 5-(beta-Formylethyl)-4,6-dihydroxypicolinate + H2O + NAD+ ⇌ 5-(beta-Carboxyethyl)-4,6-dihydroxypicolinate + 2 H+ + NADH in the cytosol. 5-(2-Formylethyl)-4,6-dihydroxypicolinate: NAD+ Oxidoreductase, encoded by WP_000799940.1 or SA22_RS12095 or WP_001289141.1.
- 2 3-hydroxyanthranilate + 4 O2 → Cinnavalininate + 2 Hydrogen peroxide + 4 H+ + 2 superoxide in the cytosol. Catalase (EC 1.11.1.6), encoded by SA22_RS23870 or SA22_RS20690 or WP_000019105.1. KEGG R02670.
- cis,cis-2-amino-3-(3-oxoprop-1-enyl)but-2-enedioate + H+ → 2-aminomuconate 6-semialdehyde(1-) + CO2 in the cytosol. Picolinic Acid Decarboxylase (EC 4.1.1.45), encoded by WP_001265689.1. Rhea 16560; KEGG R04323; MetaNetX MNXR102410.

Genes: SA22_RS23900, WP_001005548.1, WP_001248128.1, WP_000438781.1, SA22_RS26000, SA22_RS22910, WP_000665980.1, SA22_RS07955, 1265618.3.2510_2_5.peg, 1265618.3.2511_1.peg, SA22_RS18300, SA22_RS18295, SA22_RS10055, SA22_RS12095, WP_000799940.1, WP_001289141.1, SA22_RS23870, SA22_RS20690, WP_000019105.1, 1265618.3.2509_9_6.peg, WP_001265689.1, 1265618.3.2507_10.peg, 1265618.3.2508_11.peg, SA22_RS18280, SA22_RS18285, SA22_RS10075